Organism: Homo sapiens
Category: Metabolite Pathway / Metabolic

## Description
A triglyceride (TG, triacylglycerol, TAG, or triacylglyceride) is an ester derived from glycerol and three fatty acids. Triglycerides are the main constituents of body fat in humans and other animals, as well as vegetable fat. They are also present in the blood to enable the bidirectional transference of adipose fat and blood glucose from the liver, and are a major component of human skin oils. (Wikipedia) De novo biosynthesis of triglycerides is also known as the phosphatidic acid pathway, and it is mainly associated with the liver and adipose tissue. All membrane-localized enzymes are coloured dark green in the image. First, dihydroxyacetone phosphate (or glycerone phosphate) from glycolysis is used by the cytosolic enzyme glycerol-3-phosphate dehydrogenase [NAD(+)] to synthesize sn-glycerol 3-phosphate. Second, the mitochondrial outer membrane enzyme glycerol-3-phosphate acyltransferase esterifies an acyl-group to the sn-1 position of sn-glycerol 3-phosphate to form 1-acyl-sn-glycerol 3-phosphate (lysophosphatidic acid or LPA). The next three steps are localized to the endoplasmic reticulum membrane. The enzyme 1-acyl-sn-glycerol-3-phosphate acyltransferase converts LPA into phosphatidic acid (1,2-diacyl-sn-glycerol 3-phosphate) by esterifying an acyl-group to the sn-2 position of the glycerol backbone. Next, magnesium-dependent phosphatidate phosphatase catalyzes the conversion of phosphatidic acid into diacylglycerol. Last, the enzyme diacylglycerol O-acyltransferase synthesizes triacylglycerol from diacylglycerol and a fatty acyl-CoA.

## Reactions
1. NADH + Dihydroxyacetone phosphate + Hydrogen Ion => NAD + Glycerol 3-phosphate; enzyme: Glycerol-3-phosphate dehydrogenase [NAD(+)], cytoplasmic (GPD1)
2. Palmityl-CoA + Glycerol 3-phosphate => Coenzyme A + LPA(16:0/0:0); enzyme: Glycerol-3-phosphate acyltransferase 1, mitochondrial (GPAM)
3. LPA(16:0/0:0) + Eicosatetraenoyl-CoA => Coenzyme A + PA(16:0/20:4(8Z,11Z,14Z,17Z)); enzyme: 1-acyl-sn-glycerol-3-phosphate acyltransferase alpha (AGPAT1)
4. Water + PA(16:0/20:4(8Z,11Z,14Z,17Z)) => DG(16:0/20:4(8Z,11Z,14Z,17Z)/0:0) + Phosphate; enzyme: Phosphatidate phosphatase LPIN1 (LPIN1)
5. DG(16:0/20:4(8Z,11Z,14Z,17Z)/0:0) + Palmitoleyl-CoA => Coenzyme A + TG(16:0/20:4(8Z,11Z,14Z,17Z)/16:1(9Z)); enzyme: Diacylglycerol O-acyltransferase 1 (DGAT1)

## Linked pathways
Glycolysis via Dihydroxyacetone phosphate

## Proteins
Glycerol-3-phosphate acyltransferase 1, mitochondrial (GPAM, Q9HCL2); Glycerol-3-phosphate dehydrogenase [NAD(+)], cytoplasmic (GPD1, P21695); 1-acyl-sn-glycerol-3-phosphate acyltransferase alpha (AGPAT1, Q99943); Diacylglycerol O-acyltransferase 1 (DGAT1, O75907); Phosphatidate phosphatase LPIN1 (LPIN1, Q14693)

## Metabolites
Coenzyme A; DG(16:0/20:4(8Z,11Z,14Z,17Z)/0:0); Dihydroxyacetone phosphate; Eicosatetraenoyl-CoA; Glycerol 3-phosphate; Hydrogen Ion; LPA(16:0/0:0); NAD; NADH; PA(16:0/20:4(8Z,11Z,14Z,17Z)); Palmitoleyl-CoA; Palmityl-CoA; Phosphate; TG(16:0/20:4(8Z,11Z,14Z,17Z)/16:1(9Z)); Water

## References
PMID 18238778, PMID 21873652, PMID 16214399, PMID 8944226, PMID 24549054, PMID 7772607, PMID 14702039, PMID 17974005

Pathway: De Novo Triacylglycerol Biosynthesis TG(16:0/20:4(8Z,11Z,14Z,17Z)/16:1(9Z)) (SMP0018151, PW019026)